One subsystem of AGORA2 Haemophilus influenzae 6P18H1, a genome-scale metabolic model of Haemophilus influenzae 6P18H1, version 2.01: 3 reactions and 1 gene.
Reactions are grouped by the subsystem they have in other AGORA2 strains.

reaction | equation | compartment | EC | gene rule | PMID
Myo-Inositol 1-Phosphatase | H2O + 1D-myo-inositol 1-phosphate(2-) → myo-inositol + phosphate | cytoplasm | 3.1.3.25 | CGSHI6P18H1_RS08515 | -
Myo-Inositol 3-Phosphatase | H2O + 1D-myo-inositol 3-phosphate(2-) → myo-inositol + phosphate | cytoplasm | 3.1.3.25 | CGSHI6P18H1_RS08515 | -
Myo-Inositol 4-Phosphatase | H2O + 1D-myo-inositol 4-phosphate(2-) → myo-inositol + phosphate | cytoplasm | 3.1.3.25 | CGSHI6P18H1_RS08515 | -

Subsystem: Inositol phosphate metabolism